Thiamine metabolism in Staphylococcus pseudintermedius (strain HKU10-03)
Subsystem of Path2Models BMID000000140548, a genome-scale metabolic model of Staphylococcus pseudintermedius (strain HKU10-03). It holds 12 reactions and 18 genes.
The model assigns no subsystems; reactions are grouped by the KEGG pathway of their KEGG reaction, so a group may be only a fragment of its pathway. Arrows are two-way because the pipeline did not curate directions.

1. Thiamin hydrolase, EC 3.5.99.2
   H2O + Thiamine ⇌ H(+) + 4-amino-5-hydroxymethyl-2-methylpyrimidine + 5-(2-hydroxyethyl)-4-methylthiazole  (intracellular)
   Genes: SPSINT_1757 or SPSINT_2025

2. R03472
   4-amino-5-hydroxymethyl-2-methylpyrimidine ⇌ 5-amino-1-(5-phosphonato-D-ribosyl)imidazol-3-ium  (intracellular)
   Genes: SPSINT_2243

3. ATP:4-amino-5-hydroxymethyl-2-methylpyrimidine 5-phosphotransferase, EC 2.7.1.49
   H(+) + ADP + 4-amino-2-methyl-5-phosphonatomethylpyrimidine(2-) ⇌ ATP + 4-amino-5-hydroxymethyl-2-methylpyrimidine  (intracellular)
   Genes: SPSINT_1756 or MetaCyc_GH0P_1824_MONOMER

4. ATP:4-methyl-5-(2-hydroxyethyl)-thiazole 2-phosphotransferase, EC 2.7.1.50
   H(+) + ADP + 4-methyl-5-(2-phosphonatooxyethyl)thiazole(2-) ⇌ ATP + 5-(2-hydroxyethyl)-4-methylthiazole  (intracellular)
   Genes: SPSINT_1755 or MetaCyc_GH0P_1823_MONOMER

5. glycine oxidase, EC 1.4.3.19
   2-iminoacetate ⇌ glycine  (intracellular)
   Genes: SPSINT_0054

6. L-cysteine:[ThiI] sulfurtransferase, EC 2.8.1.7
   L-cysteine zwitterion + [Enzyme]-cysteine ⇌ L-alanine zwitterion + [Enzyme]-S-sulfanylcysteine  (intracellular)
   Genes: SPSINT_0538 or SPSINT_1387 or SPSINT_1475

7. R07461
   [Enzyme]-S-sulfanylcysteine + C15813 ⇌ C15814  (intracellular)
   Genes: SPSINT_1474

8. ATP:4-amino-2-methyl-5-phosphomethylpyrimidine phosphotransferase, EC 2.7.4.7
   2-Methyl-4-amino-5-hydroxymethylpyrimidine diphosphate + ADP ⇌ ATP + 4-amino-2-methyl-5-phosphonatomethylpyrimidine(2-)  (intracellular)
   Genes: SPSINT_1756 or MetaCyc_GH0P_283_MONOMER or MetaCyc_GH0P_1824_MONOMER

9. 2-methyl-4-amino-5-hydroxymethylpyrimidine-diphosphate:4-methyl-5-(2-phosphoethyl)-thiazole 2-methyl-4-aminopyridine-5-methenyltransferase, EC 2.5.1.3
   H(+) + 2-Methyl-4-amino-5-hydroxymethylpyrimidine diphosphate + 4-methyl-5-(2-phosphonatooxyethyl)thiazole(2-) ⇌ diphosphate(3-) + thiamine(1+) monophosphate(2-)  (intracellular)
   Genes: SPSINT_1754 or MetaCyc_GH0P_395_MONOMER or MetaCyc_GH0P_1822_MONOMER

10. ATP:thiamin-phosphate phosphotransferase, EC 2.7.4.16
   ATP + thiamine(1+) monophosphate(2-) ⇌ ADP + Thiamine diphosphate  (intracellular)

11. 1-Deoxy-D-xylulose-5-phosphate pyruvate-lyase (carboxylating), EC 2.2.1.7
   H(+) + pyruvate + D-glyceraldehyde 3-phosphate ⇌ CO(2) + 1-deoxy-D-xylulose 5-phosphate(2-)  (intracellular)
   Genes: SPSINT_1217 or MetaCyc_GH0P_1242_MONOMER

12. 2-(2-carboxy-4-methylthiazol-5-yl)ethyl phosphate isomerase, EC 5.3.99.10
   2-(2-carboxy-4-methylthiazol-5-yl)ethyl phosphate ⇌ (R,Z)- 2-(2-carboxy-4-methylthiazol-5(2H)-ylidene)ethyl phosphate  (intracellular)